1496.3129.PATRIC.KEGGprot.bhi (csbl/cdifficile_diet_interactions): Terpenoid backbone biosynthesis
Organism: an organism or community that the file does not name
12 reactions and 14 genes.
The model file names no subsystems; reactions are grouped by the subsystem or pathway that their identifiers have in BiGG, VMH, KEGG or MetaCyc, so a group may be only a fragment of its pathway.
The model names genes by KEGG entries, such as psim:KR76_10670. These are probably homologs, not this organism's own genes.

reaction | equation | compartment | EC | gene rule | PMID
rxn19646_c: 1-Deoxy-D-xylulose-5-phosphate isomeroreductase | 2-C-methyl-D-erythritol4-phosphate + NADP ⇌ NADPH + H+ + 1-deoxy-D-xylulose5-phosphate | cytosol | 1.1.1.267 | psim:KR76_10670 or cdf:CD630_21300 | -
rxn32619_c: (E)-4-hydroxy-3-methylbut-2-en-1-yl-diphosphate:oxidized ferredoxin | 2-C-methyl-D-erythritol2-4-cyclodiphosphate + 2 H+ + 2 Reducedferredoxin ⇌ H2O + 1-Hydroxy-2-methyl-2-butenyl 4-diphosphate + 2 Oxidizedferredoxin | cytosol | 1.17.7.1 | cdf:CD630_21280 | -
rxn26481_c: (E)-4-hydroxy-3-methylbut-2-en-1-yl diphosphate reductase | 1-Hydroxy-2-methyl-2-butenyl 4-diphosphate + NADH + H+ → H2O + NAD + DMAPP | cytosol | 1.17.1.2 | sth:STH1670 or cdf:CD630_18180 or tfr:BR63_04245 | -
rxn19936_c: Isopentenylpyrophosphate Isomerase | Isopentenyldiphosphate ⇌ DMAPP | cytosol | 5.3.3.2 | mcol:MCOLE_v1c04920 | -
rxn38135_c: (2E,6E)-farnesyl diphosphate synthetase | Isopentenyldiphosphate + DMAPP → PPi + H+ + Geranyldiphosphate | cytosol | 2.5.1.1 | cdf:CD630_12050 | -
rxn38104_c: (2E,6E)-farnesyl diphosphate synthase | Geranyldiphosphate + Isopentenyldiphosphate → PPi + H+ + Farnesyldiphosphate | cytosol | 2.5.1.10 | cdf:CD630_12050 | -
rxn29019_c: Heppp Synthase | Farnesyldiphosphate + 4 Isopentenyldiphosphate → all-trans-Heptaprenyl diphosphate + 4 PPi + 4 H+ | cytosol | 2.5.1.30 | cdf:CD630_32720 or sth:STH903 | -
rxn38099_c: Trans,Trans-Farnesyl-Diphosphate:Isopentenyl-Diphosphate Farnesyltranstransferase | Isopentenyldiphosphate + Farnesyldiphosphate → Geranylgeranyl diphosphate + PPi + H+ | cytosol | 2.5.1.29 | cdf:CD630_12050 | -
rxn19956_c: (E)-4-hydroxy-3-methylbut-2-en-1-yl diphosphate reductase | NADPH + H+ + 1-Hydroxy-2-methyl-2-butenyl 4-diphosphate → H2O + NADP + Isopentenyldiphosphate | cytosol | 1.17.1.2 | sth:STH1670 or cdf:CD630_18180 or tfr:BR63_04245 | -
rxn32376_c: Di-Trans,Poly-Cis-Decaprenyl-Diphosphate:Isopentenyl-Diphosphate | trans,trans,cis-Geranylgeranyl diphosphate + 7 Isopentenyldiphosphate → 7 PPi + 7 H+ + Bactoprenyl diphosphate | cytosol | 2.5.1.31 | cdf:CD630_27620 or cdf:CD630_21360 | -
rxn28646_c: 2-C-methyl-D-erythritol 2,4-cyclodiphosphate synthase | CMP + 2-C-methyl-D-erythritol2-4-cyclodiphosphate → 2-phospho-4--cytidine5-diphospho-2-C-methyl-D-erythritol | cytosol | 4.6.1.12 | cdf:CD630_00480 | -
rxn27525_c: Cdp-Me Kinase | 4--cytidine5-diphospho-2-C-methyl-D-erythritol + ATP ⇌ ADP + H+ + 2-phospho-4--cytidine5-diphospho-2-C-methyl-D-erythritol | cytosol | 2.7.1.148 | cdf:CD630_35660 | -